One subsystem of 1496.6005.PATRIC.KEGGprot.bhi (csbl/cdifficile_diet_interactions), a genome-scale metabolic model of an organism or community that the file does not name: 7 reactions and 4 genes.
The model file names no subsystems; reactions are grouped by the subsystem or pathway that their identifiers have in BiGG, VMH, KEGG or MetaCyc, so a group may be only a fragment of its pathway.
Gene identifiers with a prefix, such as pdx:Psed_0821, appear to be sequence matches in KEGG and can belong to other species.

1. rxn03691, EC 5.5.1.1
   3-Chloro-cis,cis-muconate + H+ ⇌ Protoanemonin + CO2 + Cl-  (cytosol)
   Genes: pdx:Psed_0821

2. Chloroacetic acid halidohydrolase, EC 3.8.1.2, 3.8.1.3
   H2O + Chloroacetic acid ⇌ H+ + Cl- + Glycolate  (cytosol)
   Genes: cdf:CD630_17350

3. Protoanemonin lactonohydrolase, EC 3.1.1.45
   H2O + Protoanemonin ⇌ cis-Acetylacrylate + H+  (cytosol)
   Genes: pla:Plav_2252 or mgy:MGMSRv2__3679

4. 4-carboxymethylenebut-2-en-4-olide lactonohydrolase, EC 3.1.1.45
   trans-4-Carboxymethylenebut-2-en-4-olide + H2O ⇌ Maleylacetate + H+  (cytosol)
   Genes: pla:Plav_2252 or mgy:MGMSRv2__3679

5. 4-Carboxymethylenebut-2-en-4-olide lactonohydrolase, EC 3.1.1.45
   4-Carboxymethylenebut-2-en-4-olide + H2O ⇌ H+ + Maleylacetate  (cytosol)
   Genes: pla:Plav_2252 or mgy:MGMSRv2__3679

6. 4-carboxymethylenebut-2-en-4-olide lactonohydrolase, EC 3.1.1.45
   2,5-Dichloro-carboxymethylenebut-2-en-4-olide + H2O → 2,5-Dichloro-4-oxohex-2-enedioate + H+  (cytosol)
   Genes: pla:Plav_2252 or mgy:MGMSRv2__3679

7. 2,3,5-trichlorodienelactone lactonohydrolase, EC 3.1.1.45
   2,3,5-Trichlorodienelactone + H2O → 2,3,5-Trichloromaleylacetate + H+  (cytosol)
   Genes: pla:Plav_2252 or mgy:MGMSRv2__3679

Subsystem: Chlorocyclohexane and chlorobenzene degradation